Transport, Inner Membrane in an organism or community that the file does not name (part 1 of 2)
Subsystem of 638_or_mb1_mdr_rdr_dp_mb2_lib_bz_fix (JorgeAEP/JorgeEspejel_MasterThesis), a genome-scale metabolic model of an organism or community that the file does not name. It holds 185 reactions and 122 genes.
The model file names no subsystems; reactions are grouped by the subsystem or pathway that their identifiers have in BiGG, VMH, KEGG or MetaCyc, so a group may be only a fragment of its pathway.

1. 1,2 diacylglycerol transport via flipping (periplasm to cytoplasm, n-C12:0)
   1,2-Diacyl-sn-glycerol (didodecanoyl, n-C12:0) [periplasm] => 1,2-Diacyl-sn-glycerol (didodecanoyl, n-C12:0) [cytosol]
   MetaNetX MNXR94675

2. 1,2 diacylglycerol transport via flipping (periplasm to cytoplasm, n-C14:0)
   1,2-Diacyl-sn-glycerol (ditetradecanoyl, n-C14:0) [periplasm] => 1,2-Diacyl-sn-glycerol (ditetradecanoyl, n-C14:0) [cytosol]
   MetaNetX MNXR94676

3. 1,2 diacylglycerol transport via flipping (periplasm to cytoplasm, n-C14:1)
   1,2-Diacyl-sn-glycerol (ditetradec-7-enoyl, n-C14:1) [periplasm] => 1,2-Diacyl-sn-glycerol (ditetradec-7-enoyl, n-C14:1) [cytosol]
   MetaNetX MNXR94677

4. 1,2 diacylglycerol transport via flipping (periplasm to cytoplasm, n-C16:0)
   1,2-Diacyl-sn-glycerol (dihexadecanoyl, n-C16:0) [periplasm] => 1,2-Diacyl-sn-glycerol (dihexadecanoyl, n-C16:0) [cytosol]
   MetaNetX MNXR94678

5. 2 5 diketo D gluconate transport via proton symport  reversible  periplasm
   2,5-diketo-D-gluconate [periplasm] + H+ [periplasm] => 2,5-diketo-D-gluconate [cytosol] + H+ [cytosol]

6. 2-Acyl-sn-glycero-3-phosphatidate (n-C16:1) transporter via facilitated diffusion (periplasm)
   2-hexadec-9-enoyl-sn-glycerol 3-phosphate [periplasm] => 2-hexadec-9-enoyl-sn-glycerol 3-phosphate [cytosol]
   MetaNetX MNXR94747

7. 2-Acyl-sn-glycero-3-phosphatidate (n-C18:1) transporter via facilitated diffusion (periplasm)
   2-octadec-11-enoyl-sn-glycerol 3-phosphate [periplasm] => 2-octadec-11-enoyl-sn-glycerol 3-phosphate [cytosol]
   MetaNetX MNXR94749

8. 2-Acyl-sn-glycero-3-phosphoethanolamine (n-C12:0) transporter via facilitated diffusion (periplasm)
   2-Acyl-sn-glycero-3-phosphoethanolamine (n-C12:0) [periplasm] => 2-Acyl-sn-glycero-3-phosphoethanolamine (n-C12:0) [cytosol]
   MetaNetX MNXR94750

9. 2-Acyl-sn-glycero-3-phosphoethanolamine (n-C14:1) transporter via facilitated diffusion (periplasm)
   2-Acyl-sn-glycero-3-phosphoethanolamine (n-C14:1) [periplasm] => 2-Acyl-sn-glycero-3-phosphoethanolamine (n-C14:1) [cytosol]
   MetaNetX MNXR94752

10. 2-Acyl-sn-glycero-3-phosphoethanolamine (n-C16:0) transporter via facilitated diffusion (periplasm)
   2-Acyl-sn-glycero-3-phosphoethanolamine (n-C16:0) [periplasm] => 2-Acyl-sn-glycero-3-phosphoethanolamine (n-C16:0) [cytosol]
   MetaNetX MNXR94753

11. 2-Acyl-sn-glycero-3-phosphoethanolamine (n-C16:1) transporter via facilitated diffusion (periplasm)
   2-Acyl-sn-glycero-3-phosphoethanolamine (n-C16:1) [periplasm] => 2-Acyl-sn-glycero-3-phosphoethanolamine (n-C16:1) [cytosol]
   MetaNetX MNXR94754

12. 2-Acyl-sn-glycero-3-phosphoethanolamine (n-C18:0) transporter via facilitated diffusion (periplasm)
   2-Acyl-sn-glycero-3-phosphoethanolamine (n-C18:0) [periplasm] => 2-Acyl-sn-glycero-3-phosphoethanolamine (n-C18:0) [cytosol]
   MetaNetX MNXR94755

13. 2-Acyl-sn-glycero-3-phosphoethanolamine (n-C18:1) transporter via facilitated diffusion (periplasm)
   2-Acyl-sn-glycero-3-phosphoethanolamine (n-C18:1) [periplasm] => 2-Acyl-sn-glycero-3-phosphoethanolamine (n-C18:1) [cytosol]
   MetaNetX MNXR94756

14. 2-Acyl-sn-glycero-3-phosphoglycerol (n-C12:0) transporter via facilitated diffusion (periplasm)
   2-Acyl-sn-glycero-3-phosphoglycerol (n-C12:0) [periplasm] => 2-Acyl-sn-glycero-3-phosphoglycerol (n-C12:0) [cytosol]
   MetaNetX MNXR94764

15. 2-Acyl-sn-glycero-3-phosphoglycerol (n-C14:0) transporter via facilitated diffusion (periplasm)
   2-Acyl-sn-glycero-3-phosphoglycerol (n-C14:0) [periplasm] => 2-Acyl-sn-glycero-3-phosphoglycerol (n-C14:0) [cytosol]
   MetaNetX MNXR94765

16. 2-Acyl-sn-glycero-3-phosphoglycerol (n-C14:1) transporter via facilitated diffusion (periplasm)
   2-Acyl-sn-glycero-3-phosphoglycerol (n-C14:1) [periplasm] => 2-Acyl-sn-glycero-3-phosphoglycerol (n-C14:1) [cytosol]
   MetaNetX MNXR94766

17. 2-Acyl-sn-glycero-3-phosphoglycerol (n-C16:0) transporter via facilitated diffusion (periplasm)
   2-Acyl-sn-glycero-3-phosphoglycerol (n-C16:0) [periplasm] => 2-Acyl-sn-glycero-3-phosphoglycerol (n-C16:0) [cytosol]
   MetaNetX MNXR94767

18. 2-Acyl-sn-glycero-3-phosphoglycerol (n-C16:1) transporter via facilitated diffusion (periplasm)
   2-Acyl-sn-glycero-3-phosphoglycerol (n-C16:1) [periplasm] => 2-Acyl-sn-glycero-3-phosphoglycerol (n-C16:1) [cytosol]
   MetaNetX MNXR94768

19. 2-Acyl-sn-glycero-3-phosphoglycerol (n-C18:0) transporter via facilitated diffusion (periplasm)
   2-Acyl-sn-glycero-3-phosphoglycerol (n-C18:0) [periplasm] => 2-Acyl-sn-glycero-3-phosphoglycerol (n-C18:0) [cytosol]
   MetaNetX MNXR94769

20. 2-Acyl-sn-glycero-3-phosphoglycerol (n-C18:1) transporter via facilitated diffusion (periplasm)
   2-Acyl-sn-glycero-3-phosphoglycerol (n-C18:1) [periplasm] => 2-Acyl-sn-glycero-3-phosphoglycerol (n-C18:1) [cytosol]
   MetaNetX MNXR94770

21. 4 Oxopentanoate transport via Na symport
   4 Oxopentanoate [periplasm] + Sodium [periplasm] => 4 Oxopentanoate [cytosol] + Sodium [cytosol]

22. 4-aminobutyrate transport in via proton symport (periplasm)
   4-Aminobutanoate [periplasm] + H+ [periplasm] => 4-Aminobutanoate [cytosol] + H+ [cytosol]
   Genes: PIEJJB_02458
   Rhea 28915, 28916; MetaNetX MNXR94994

23. N-Acetyl-D-glucosamine transport via PEP:Pyr PTS  (periplasm)
   N-Acetyl-D-glucosamine [periplasm] + Phosphoenolpyruvate [cytosol] => N-Acetyl-D-glucosamine 6-phosphate [cytosol] + Pyruvate [cytosol]
   Genes: (PIEJJB_01925 and PIEJJB_03628) or (PIEJJB_00134 and PIEJJB_01925 and PIEJJB_03258) or (PIEJJB_00134 and PIEJJB_01925 and PIEJJB_03628) or (PIEJJB_01925 and PIEJJB_03261 and PIEJJB_03628) or (PIEJJB_00134 and PIEJJB_01925 and PIEJJB_03262 and PIEJJB_03627)
   MetaNetX MNXR95253

24. O-Acetyl-L-serine export via facilitated transport
   O-Acetyl-L-serine [cytosol] => O-Acetyl-L-serine [periplasm]
   Genes: PIEJJB_01068 or PIEJJB_01347
   Rhea 29659, 29660; MetaNetX MNXR95416

25. Acetate transport out via proton symport (periplasm)
   Acetate [periplasm] + H+ [periplasm] => Acetate [cytosol] + H+ [cytosol]
   MetaNetX MNXR95429

26. Adenine transport via proton symport (reversible) (periplasm)
   Adenine [periplasm] + H+ [periplasm] => Adenine [cytosol] + H+ [cytosol]
   Genes: PIEJJB_01239
   Rhea 28719, 28720; MetaNetX MNXR95446

27. D-alanyl-D-alanine (DalaDala) transport via ABC system (periplasm)
   D-Alanyl-D-alanine [periplasm] + ATP [cytosol] + H2O [cytosol] => ADP [cytosol] + D-Alanyl-D-alanine [cytosol] + H+ [cytosol] + Phosphate [cytosol]
   Genes: PIEJJB_00561 or (PIEJJB_00143 and PIEJJB_00563) or (PIEJJB_00561 and PIEJJB_00562) or (PIEJJB_00143 and PIEJJB_00562 and PIEJJB_00563)
   MetaNetX MNXR95677

28. L-alanine transport via ABC system (periplasm)
   L-Alanine [periplasm] + ATP [cytosol] + H2O [cytosol] => ADP [cytosol] + L-Alanine [cytosol] + H+ [cytosol] + Phosphate [cytosol]
   Genes: PIEJJB_02124 or (PIEJJB_02124 and PIEJJB_02125) or (PIEJJB_02124 and PIEJJB_02125 and PIEJJB_02127) or (PIEJJB_00570 and PIEJJB_00571 and PIEJJB_00572 and PIEJJB_00573 and PIEJJB_00574)
   MetaNetX MNXR95703

29. Arbutin transport via PEP:Pyr PTS (periplasm)
   Arbutin [periplasm] + Phosphoenolpyruvate [cytosol] => Arbutin 6-phosphate [cytosol] + Pyruvate [cytosol]
   Genes: (PIEJJB_00134 and PIEJJB_01925 and PIEJJB_03528) or (PIEJJB_00134 and PIEJJB_01925 and PIEJJB_03529) or (PIEJJB_00134 and PIEJJB_01925 and PIEJJB_03531)
   Rhea 34943, 34944; MetaNetX MNXR95932

30. Arginine/agmatine antiport (periplasm)
   Agmatine [cytosol] + L-Arginine [periplasm] <=> Agmatine [periplasm] + L-Arginine [cytosol]
   Rhea 29651, 29652; MetaNetX MNXR95938

31. L-arginine transport via ABC system (periplasm), EC 3.6.3.21
   L-Arginine [periplasm] + ATP [cytosol] + H2O [cytosol] => ADP [cytosol] + L-Arginine [cytosol] + H+ [cytosol] + Phosphate [cytosol]
   Genes: PIEJJB_02958 or PIEJJB_03667 or PIEJJB_03789 or (PIEJJB_02958 and PIEJJB_03666)
   Rhea 29879, 29880; MetaNetX MNXR95952

32. Arsenite transporter via sodium antiport (periplasm)
   Arsenite [cytosol] + Sodium [periplasm] => Arsenite [periplasm] + Sodium [cytosol]
   Genes: PIEJJB_01989
   MetaNetX MNXR96071

33. L-aspartate transport via ABC system (periplasm), EC 3.6.3.21
   L-Aspartate [periplasm] + ATP [cytosol] + H2O [cytosol] => ADP [cytosol] + L-Aspartate [cytosol] + H+ [cytosol] + Phosphate [cytosol]
   Genes: PIEJJB_03666 or PIEJJB_03789 or (PIEJJB_03665 and PIEJJB_03786) or (PIEJJB_03666 and PIEJJB_03789) or (PIEJJB_03786 and PIEJJB_03789)
   Rhea 29039, 29040; MetaNetX MNXR96103

34. Beta-alanine transport in via proton symport (periplasm)
   Beta-Alanine [periplasm] + H+ [periplasm] => Beta-Alanine [cytosol] + H+ [cytosol]
   Genes: PIEJJB_02458
   Rhea 29459, 29460; MetaNetX MNXR96212

35. Bicarbonate transport via ABC system (periplasm)
   ATP [cytosol] + H2O [cytosol] + Bicarbonate [periplasm] => ADP [cytosol] + H+ [cytosol] + Bicarbonate [cytosol] + Phosphate [cytosol]
   Genes: PIEJJB_00385 and PIEJJB_03646
   MetaNetX MNXR96227

36. Butanesulfonate transport via ABC system (periplasm)
   ATP [cytosol] + Butanesulfonate [periplasm] + H2O [cytosol] => ADP [cytosol] + Butanesulfonate [cytosol] + H+ [cytosol] + Phosphate [cytosol]
   Genes: PIEJJB_03749 or PIEJJB_03750 or (PIEJJB_03045 and PIEJJB_03750) or (PIEJJB_03646 and PIEJJB_03749) or (PIEJJB_03750 and PIEJJB_03751) or (PIEJJB_00034 and PIEJJB_03644 and PIEJJB_03645) or (PIEJJB_00034 and PIEJJB_03644 and PIEJJB_03749) or (PIEJJB_00384 and PIEJJB_00385 and PIEJJB_00386) or (PIEJJB_03644 and PIEJJB_03646 and PIEJJB_03749)
   MetaNetX MNXR96350

37. Calcium transport via ABC system (periplasm), EC 3.6.3.8
   ATP [cytosol] + Calcium [periplasm] + H2O [cytosol] => ADP [cytosol] + Calcium [cytosol] + H+ [cytosol] + Phosphate [cytosol]
   Genes: PIEJJB_02550
   Rhea 18105, 18106; MetaNetX MNXR96434

38. Cellobiose transport via PEPPyr PTS
   Phosphoenolpyruvate [cytosol] + Cellobiose [extracellular space] => Pyruvate [cytosol] + 6-Phospho-beta-D-glucosyl-(1,4)-D-glucose [cytosol]
   Genes: (PIEJJB_00134 and PIEJJB_00135) or (PIEJJB_00134 and PIEJJB_01925) or (PIEJJB_00134 and PIEJJB_01925 and PIEJJB_03531)
   MetaNetX MNXR96586

39. L-Cysteinylglycine (Cys-Gly) transport via ABC system (periplasm)
   ATP [cytosol] + Cys Gly [periplasm] + H2O [cytosol] => ADP [cytosol] + Cys Gly [cytosol] + H+ [cytosol] + Phosphate [cytosol]
   Genes: (PIEJJB_00143 and PIEJJB_00563) or (PIEJJB_00561 and PIEJJB_00562) or (PIEJJB_00143 and PIEJJB_00562 and PIEJJB_00563)
   MetaNetX MNXR96656

40. Chitobiose transport via PEP:Pyr PTS (periplasm)
   N,N'-diacetylchitobiose [periplasm] + Phosphoenolpyruvate [cytosol] => Diacetylchitobiose-6-phosphate [cytosol] + Pyruvate [cytosol]
   Genes: PIEJJB_00134 or (PIEJJB_00134 and PIEJJB_01925)
   MetaNetX MNXR138170

41. Chloramphenicol transport via diffusion  periplasm to cytosol
   Chloramphenicol [periplasm] => Chloramphenicol [cytosol]

42. CO2 transporter via diffusion (periplasm)
   CO2 [periplasm] <=> CO2 [cytosol]
   Genes: none (spontaneous)
   MetaNetX MNXR96810

43. L-carnitine transport via ABC system (periplasm)
   ATP [cytosol] + L-Carnitine [periplasm] + H2O [cytosol] => ADP [cytosol] + L-Carnitine [cytosol] + H+ [cytosol] + Phosphate [cytosol]
   Genes: PIEJJB_03604 or (PIEJJB_03603 and PIEJJB_03604)
   Rhea 38719, 38720; MetaNetX MNXR96905

44. Chromate transport via ABC system (periplasm)
   ATP [cytosol] + Chromate [periplasm] + H2O [cytosol] => ADP [cytosol] + Chromate [cytosol] + H+ [cytosol] + Phosphate [cytosol]
   Genes: PIEJJB_01674
   MetaNetX MNXR96912

45. Copper transport via ABC system (periplasm), EC 3.6.3.4
   ATP [cytosol] + Copper [periplasm] + H2O [cytosol] => ADP [cytosol] + Copper [cytosol] + H+ [cytosol] + Phosphate [cytosol]
   Genes: PIEJJB_00746 and PIEJJB_00747 and PIEJJB_00748
   Rhea 10376, 10377; MetaNetX MNXR96952

46. Cyanate transport via proton symport  periplasm
   Hydrogen cyanide [periplasm] + H+ [periplasm] => Hydrogen cyanide [cytosol] + H+ [cytosol]

47. Co transport via diffusion (periplasm to cytosol)
   Carbon monoxide [periplasm] <=> Carbon monoxide [cytosol]
   Genes: none (spontaneous)
   MetaNetX MNXR96863

48. D-alanine transport via ABC peptide transporter
   D-Alanine [periplasm] + ATP [cytosol] + H2O [cytosol] => ADP [cytosol] + D-Alanine [cytosol] + H+ [cytosol] + Phosphate [cytosol]
   Genes: PIEJJB_02124 and PIEJJB_02125

49. 1-deoxy-d-xyluose transport
   1-deoxy-D-xylulose [periplasm] + H+ [periplasm] => 1-deoxy-D-xylulose [cytosol] + H+ [cytosol]
   MetaNetX MNXR97834

50. Ethanolamine transport in via proton symport
   Ethanolamine [periplasm] + H+ [periplasm] => Ethanolamine [cytosol] + H+ [cytosol]
   Genes: PIEJJB_02773
   MetaNetX MNXR97975

51. Ethanesulfonate transport via ABC system (periplasm)
   ATP [cytosol] + Ethanesulfonate [periplasm] + H2O [cytosol] => ADP [cytosol] + Ethanesulfonate [cytosol] + H+ [cytosol] + Phosphate [cytosol]
   Genes: PIEJJB_03749 or PIEJJB_03750 or (PIEJJB_03646 and PIEJJB_03749) or (PIEJJB_03750 and PIEJJB_03751) or (PIEJJB_00034 and PIEJJB_03644 and PIEJJB_03645) or (PIEJJB_00034 and PIEJJB_03644 and PIEJJB_03749) or (PIEJJB_00384 and PIEJJB_00385 and PIEJJB_00386) or (PIEJJB_03644 and PIEJJB_03646 and PIEJJB_03749)
   MetaNetX MNXR97977

52. Ethanol reversible transport via diffusion (periplasm)
   Ethanol [periplasm] <=> Ethanol [cytosol]
   Genes: none (spontaneous)
   Rhea 35267, 35268; MetaNetX MNXR97980

53. Fatty-acid--CoA ligase (butanoate transport via vectoral Co-A coupling)
   ATP [cytosol] + Butyrate (n-C4:0) [periplasm] + Coenzyme A [cytosol] + H+ [periplasm] => AMP [cytosol] + Butanoyl-CoA [cytosol] + H+ [cytosol] + Diphosphate [cytosol]
   MetaNetX MNXR99201

54. Fatty-acid--CoA ligase (isovalerate transport via vectoral Co-A coupling)
   3-Methylbutanoic acid [periplasm] + ATP [cytosol] + Coenzyme A [cytosol] + H+ [periplasm] => AMP [cytosol] + H+ [cytosol] + Isovaleryl-CoA [cytosol] + Diphosphate [cytosol]
   MetaNetX MNXR99202

55. Ferribactin  ABC system  cytoplasm to periplasm
   ATP [cytosol] + Ferribactin Pputida KT2440 specific [cytosol] + H2O [cytosol] => ADP [cytosol] + Ferribactin Pputida KT2440 specific [periplasm] + H+ [cytosol] + Phosphate [cytosol]

56. Iron (II) transport via ABC system (GTP) (periplasm)
   Fe2+ [periplasm] + GTP [cytosol] + H2O [cytosol] => Fe2+ [cytosol] + GDP [cytosol] + H+ [cytosol] + Phosphate [cytosol]
   Genes: PIEJJB_01075
   MetaNetX MNXR99502

57. Iron (III) transport via ABC system (GTP) (periplasm)
   Iron (Fe3+) [periplasm] + GTP [cytosol] + H2O [cytosol] => Iron (Fe3+) [cytosol] + GDP [cytosol] + H+ [cytosol] + Phosphate [cytosol]
   Genes: PIEJJB_01075
   MetaNetX MNXR99513

58. Enterochelin transport2 via ABC system periplasm
   ATP [cytosol] + Enterochelin [cytosol] + H2O [cytosol] => ADP [cytosol] + Enterochelin [periplasm] + H+ [cytosol] + Phosphate [cytosol]
   Genes: PIEJJB_00466
   MetaNetX MNXR99542

59. Enterochelin transport (secretion)
   Enterochelin [cytosol] + H+ [periplasm] => Enterochelin [periplasm] + H+ [cytosol]
   Genes: PIEJJB_01727 or PIEJJB_03181
   Rhea 29435, 29436; MetaNetX MNXR99550

60. Fructose transport via PEP:Pyr PTS (f6p generating) (periplasm)
   D-Fructose [periplasm] + Phosphoenolpyruvate [cytosol] => D-Fructose 6-phosphate [cytosol] + Pyruvate [cytosol]
   Genes: PIEJJB_01925 or (PIEJJB_00134 and PIEJJB_01925)
   MetaNetX MNXR99662

61. D-fructose transport via PEP:Pyr PTS (periplasm)
   D-Fructose [periplasm] + Phosphoenolpyruvate [cytosol] => D-Fructose 1-phosphate [cytosol] + Pyruvate [cytosol]
   Genes: (PIEJJB_00134 and PIEJJB_00136) or (PIEJJB_00136 and PIEJJB_01925) or (PIEJJB_00134 and PIEJJB_00136 and PIEJJB_01925) or (PIEJJB_00134 and PIEJJB_00136 and PIEJJB_01925 and PIEJJB_01927)
   MetaNetX MNXR99661

62. Sn-glycerol-3-phosphocholine transport via ABC system (periplasm)
   ATP [cytosol] + Sn-Glycero-3-phosphocholine [periplasm] + H2O [cytosol] => ADP [cytosol] + Sn-Glycero-3-phosphocholine [cytosol] + H+ [cytosol] + Phosphate [cytosol]
   Genes: PIEJJB_00443 or PIEJJB_01413
   MetaNetX MNXR99873

63. Sn-glycerol-3-phosphoethanolamine transport via ABC system (periplasm)
   ATP [cytosol] + Sn-Glycero-3-phosphoethanolamine [periplasm] + H2O [cytosol] => ADP [cytosol] + Sn-Glycero-3-phosphoethanolamine [cytosol] + H+ [cytosol] + Phosphate [cytosol]
   Genes: PIEJJB_00443 or PIEJJB_01413
   MetaNetX MNXR99883

64. Sn-glycerol-3-phosphoglycerol transport via ABC system (periplasm)
   ATP [cytosol] + Glycerophosphoglycerol [periplasm] + H2O [cytosol] => ADP [cytosol] + Glycerophosphoglycerol [cytosol] + H+ [cytosol] + Phosphate [cytosol]
   Genes: PIEJJB_00443 or PIEJJB_01413
   MetaNetX MNXR99885

65. D-galacturonate transport via proton symport, reversible (periplasm)
   D-Galacturonate [periplasm] + H+ [periplasm] => D-Galacturonate [cytosol] + H+ [cytosol]
   Genes: PIEJJB_02800 and PIEJJB_02801 and PIEJJB_02802
   MetaNetX MNXR100020

66. D-galactose transport via ABC system (periplasm), EC 3.6.3.17
   ATP [cytosol] + D-Galactose [periplasm] + H2O [cytosol] => ADP [cytosol] + D-Galactose [cytosol] + H+ [cytosol] + Phosphate [cytosol]
   Genes: PIEJJB_01025 or PIEJJB_03227 or (PIEJJB_02890 and PIEJJB_02891) or (PIEJJB_02889 and PIEJJB_02891 and PIEJJB_02892) or (PIEJJB_02889 and PIEJJB_02890 and PIEJJB_02891 and PIEJJB_02892)
   MetaNetX MNXR100023

67. D-gluconate transport via proton symport, reversible (periplasm)
   D-Gluconate [periplasm] + H+ [periplasm] => D-Gluconate [cytosol] + H+ [cytosol]
   Genes: PIEJJB_00107
   Rhea 28831, 28832; MetaNetX MNXR100209

68. D-glucuronate transport via proton symport, reversible (periplasm)
   D-Glucuronate [periplasm] + H+ [periplasm] => D-Glucuronate [cytosol] + H+ [cytosol]
   Genes: PIEJJB_02800 and PIEJJB_02801 and PIEJJB_02802
   Rhea 28955, 28956; MetaNetX MNXR100234

69. D-glucose transport via ABC system (periplasm), EC 3.6.3.17
   ATP [cytosol] + D-Glucose [periplasm] + H2O [cytosol] => ADP [cytosol] + D-Glucose [cytosol] + H+ [cytosol] + Phosphate [cytosol]
   Genes: PIEJJB_01025 or PIEJJB_03168 or PIEJJB_03227
   MetaNetX MNXR100236

70. D-glucose transport via PEP:Pyr PTS (periplasm)
   D-Glucose [periplasm] + Phosphoenolpyruvate [cytosol] => D-Glucose 6-phosphate [cytosol] + Pyruvate [cytosol]
   Genes: PIEJJB_01925 or (PIEJJB_00134 and PIEJJB_01925) or (PIEJJB_01925 and PIEJJB_03628) or (PIEJJB_00134 and PIEJJB_01925 and PIEJJB_03262) or (PIEJJB_01925 and PIEJJB_03261 and PIEJJB_03628) or (PIEJJB_00134 and PIEJJB_01925 and PIEJJB_03262 and PIEJJB_03627)
   MetaNetX MNXR100237

71. D-glucose transport in via proton symport (periplasm)
   D-Glucose [periplasm] + H+ [periplasm] => D-Glucose [cytosol] + H+ [cytosol]
   Genes: PIEJJB_02822
   MetaNetX MNXR100238

72. L-glutamine transport via ABC system (periplasm), EC 3.6.3.21
   ATP [cytosol] + L-Glutamine [periplasm] + H2O [cytosol] => ADP [cytosol] + L-Glutamine [cytosol] + H+ [cytosol] + Phosphate [cytosol]
   Genes: PIEJJB_02958 or (PIEJJB_02958 and PIEJJB_03666) or (PIEJJB_02958 and PIEJJB_03667) or (PIEJJB_02960 and PIEJJB_03789) or (PIEJJB_02958 and PIEJJB_03667 and PIEJJB_03786)
   Rhea 29895, 29896; MetaNetX MNXR100258

73. L-glutamate transport via ABC system (periplasm), EC 3.6.3.21
   ATP [cytosol] + L-Glutamate [periplasm] + H2O [cytosol] => ADP [cytosol] + L-Glutamate [cytosol] + H+ [cytosol] + Phosphate [cytosol]
   Genes: PIEJJB_03666 or PIEJJB_03789 or (PIEJJB_03665 and PIEJJB_03786) or (PIEJJB_03666 and PIEJJB_03789) or (PIEJJB_03786 and PIEJJB_03789)
   Rhea 29035, 29036; MetaNetX MNXR100299

74. Sn-Glycerol 3-phosphate transport via ABC system (periplasm), EC 3.6.3.20
   ATP [cytosol] + Glycerol 3-phosphate [periplasm] + H2O [cytosol] => ADP [cytosol] + Glycerol 3-phosphate [cytosol] + H+ [cytosol] + Phosphate [cytosol]
   Genes: PIEJJB_00443 or PIEJJB_01413
   Rhea 21668, 21669; MetaNetX MNXR100320

75. Glycerol transport via channel (periplasm)
   Glycerol [cytosol] <=> Glycerol [periplasm]
   Genes: none (spontaneous)
   Rhea 29675, 29676; MetaNetX MNXR100343

76. Glycine transport via facillitated diffusion
   Glycine [cytosol] <=> Glycine [periplasm]

77. H2O transport via diffusion (periplasm)
   H2O [periplasm] <=> H2O [cytosol]
   Genes: PIEJJB_03162 (can also be spontaneous)
   Rhea 29667, 29668; MetaNetX MNXR98641

78. Hydrogen transport diffusion (periplasm)
   Hydrogen [periplasm] <=> Hydrogen [cytosol]
   Genes: PIEJJB_02752 (can also be spontaneous)
   MetaNetX MNXR100495

79. L-histidine transport via ABC system (periplasm), EC 3.6.3.21
   ATP [cytosol] + H2O [cytosol] + L-Histidine [periplasm] => ADP [cytosol] + H+ [cytosol] + L-Histidine [cytosol] + Phosphate [cytosol]
   Genes: PIEJJB_02958 or PIEJJB_03789 or (PIEJJB_00570 and PIEJJB_00571 and PIEJJB_00572 and PIEJJB_00573 and PIEJJB_00574)
   Rhea 29891, 29892; MetaNetX MNXR100644

80. L-homoserineserine efflux via proton symport
   H+ [periplasm] + L-Homoserine [cytosol] => H+ [cytosol] + L-Homoserine [periplasm]
   Genes: PIEJJB_02002 or PIEJJB_02536
   Rhea 29003, 29004; MetaNetX MNXR100676

81. Isethionate transport via ABC system (periplasm)
   ATP [cytosol] + H2O [cytosol] + Isethionic acid [periplasm] => ADP [cytosol] + H+ [cytosol] + Isethionic acid [cytosol] + Phosphate [cytosol]
   Genes: PIEJJB_03749 or PIEJJB_03750 or (PIEJJB_03045 and PIEJJB_03750) or (PIEJJB_03646 and PIEJJB_03749) or (PIEJJB_03750 and PIEJJB_03751) or (PIEJJB_00034 and PIEJJB_03644 and PIEJJB_03645) or (PIEJJB_00034 and PIEJJB_03644 and PIEJJB_03749) or (PIEJJB_00384 and PIEJJB_00385 and PIEJJB_00386) or (PIEJJB_03644 and PIEJJB_03646 and PIEJJB_03749)
   MetaNetX MNXR100880

82. Lactose transport via proton aniport (periplasm)
   H+ [periplasm] + Lactose [cytosol] => H+ [cytosol] + Lactose [periplasm]
   Genes: PIEJJB_00802
   Rhea 28863, 28864; MetaNetX MNXR101026

83. L-cysteate transport via ABC system (periplasm)
   L-Cysteate [periplasm] + ATP [cytosol] + H2O [cytosol] => L-Cysteate [cytosol] + ADP [cytosol] + H+ [cytosol] + Phosphate [cytosol]
   Genes: (PIEJJB_03750 and PIEJJB_03751) or (PIEJJB_00384 and PIEJJB_00385 and PIEJJB_00386)
   MetaNetX MNXR101033

84. Maltohexaose transport via ABC system (periplasm)
   ATP [cytosol] + H2O [cytosol] + Maltohexaose [periplasm] => ADP [cytosol] + H+ [cytosol] + Maltohexaose [cytosol] + Phosphate [cytosol]
   Genes: PIEJJB_01710
   MetaNetX MNXR101353

85. Maltose transport via ABC system (periplasm), EC 3.6.3.19
   ATP [cytosol] + H2O [cytosol] + Maltose [periplasm] => ADP [cytosol] + H+ [cytosol] + Maltose [cytosol] + Phosphate [cytosol]
   Genes: PIEJJB_01710
   Rhea 22132, 22133; MetaNetX MNXR101362

86. Maltose transport via PEP:Pyr PTS (periplasm)
   Maltose [periplasm] + Phosphoenolpyruvate [cytosol] => Maltose 6'-phosphate [cytosol] + Pyruvate [cytosol]
   Genes: (PIEJJB_01925 and PIEJJB_03628) or (PIEJJB_00134 and PIEJJB_01925 and PIEJJB_03262) or (PIEJJB_00134 and PIEJJB_01925 and PIEJJB_03262 and PIEJJB_03627)
   MetaNetX MNXR101363

87. D-mannose transport via PEP:Pyr PTS (periplasm)
   D-Mannose [periplasm] + Phosphoenolpyruvate [cytosol] => D-Mannose 6-phosphate [cytosol] + Pyruvate [cytosol]
   Genes: PIEJJB_01925 or (PIEJJB_00134 and PIEJJB_01925)
   MetaNetX MNXR101401

88. Cytosine transport in via proton symport  periplasm
   5-Methylcytosine [periplasm] + H+ [periplasm] => 5-Methylcytosine [cytosol] + H+ [cytosol]

89. Melibiose transport in via antiport (periplasm)
   H+ [periplasm] + Melibiose [cytosol] => H+ [cytosol] + Melibiose [periplasm]
   Genes: PIEJJB_00802
   MetaNetX MNXR138588

90. Methanol reversible transport via diffusion (periplasm)
   Methanol [periplasm] <=> Methanol [cytosol]
   Genes: none (spontaneous)
   Rhea 34871, 34872; MetaNetX MNXR101464

91. Manganese transport in via permease (no H+)
   Manganese [cytosol] => Manganese [periplasm]
   Genes: PIEJJB_02410

92. Mannitol transport via PEP:Pyr PTS (periplasm)
   D-Mannitol [periplasm] + Phosphoenolpyruvate [cytosol] => D-Mannitol 1-phosphate [cytosol] + Pyruvate [cytosol]
   Genes: (PIEJJB_00134 and PIEJJB_01925) or (PIEJJB_01925 and PIEJJB_01929) or (PIEJJB_00134 and PIEJJB_01925 and PIEJJB_01928) or (PIEJJB_00134 and PIEJJB_01925 and PIEJJB_01929)
   MetaNetX MNXR101677

93. Methanesulfonate transport via ABC system (periplasm)
   ATP [cytosol] + H2O [cytosol] + Methanesulfonate [periplasm] => ADP [cytosol] + H+ [cytosol] + Methanesulfonate [cytosol] + Phosphate [cytosol]
   Genes: PIEJJB_03749 or PIEJJB_03750 or (PIEJJB_03646 and PIEJJB_03749) or (PIEJJB_03750 and PIEJJB_03751) or (PIEJJB_00034 and PIEJJB_03644 and PIEJJB_03645) or (PIEJJB_00034 and PIEJJB_03644 and PIEJJB_03749) or (PIEJJB_00384 and PIEJJB_00385 and PIEJJB_00386) or (PIEJJB_03644 and PIEJJB_03646 and PIEJJB_03749)
   MetaNetX MNXR101741

94. Passive diffusion
   M-Xylene [periplasm] <=> M-Xylene [cytosol]
   MetaNetX MNXR101794

95. NMN permease (periplasm)
   NMN [periplasm] => NMN [cytosol]
   Genes: PIEJJB_00291
   Rhea 28482, 28483; MetaNetX MNXR101972

96. Nitrate transport via ABC system (periplasm), EC 3.6.3.26
   ATP [cytosol] + H2O [cytosol] + Nitrate [periplasm] => ADP [cytosol] + H+ [cytosol] + Nitrate [cytosol] + Phosphate [cytosol]
   Genes: PIEJJB_03646 or PIEJJB_03751
   Rhea 13181, 13182; MetaNetX MNXR101991